One subsystem of 160.25 (emmamglass/PATHGENN), a genome-scale metabolic model of Treponema pallidum: 3 reactions and 3 genes.
The model file names no subsystems; reactions are grouped by the subsystem or pathway that their identifiers have in BiGG, VMH, KEGG or MetaCyc, so a group may be only a fragment of its pathway.
Gene identifiers with a prefix, such as tpa:TP_0341, appear to be sequence matches in KEGG and can belong to other species.

1. UDP-N-acetylmuramate:L-alanine ligase (ADP-forming), EC 6.3.2.8
   UDP-MurNAc + ATP + L-Alanine → UDP-N-acetylmuramoyl-L-alanine + ADP + Phosphate + H+  (cytosol)
   Genes: tpa:TP_0341

2. UDP-N-acetylmuramoyl-L-alanine:D-glutamate ligase(ADP-forming), EC 6.3.2.9
   D-Glutamate + UDP-N-acetylmuramoyl-L-alanine + ATP → UDP-N-acetylmuramoyl-L-alanyl-D-glutamate + ADP + Phosphate + H+  (cytosol)
   Genes: tpa:TP_0903

3. Glutamate Racemase, EC 5.1.1.3
   L-Glutamate ⇌ D-Glutamate  (cytosol)
   Genes: tpa:TP_0406

Subsystem: D-Glutamine and D-glutamate metabolism